A KEGG organism pathway
Organism: Sinorhizobium meliloti BL225C (Prokaryotes > Bacteria > Alphaproteobacteria > Sinorhizobium)
Derived from the reference map by orthology, which does not show that the pathway is active here.
Only part of this genome's gene assignments is listed here.

Reaction sequence 1:
Step 1: D-Glucose 1-phosphate => dTDP-glucose. dTTP + D-Glucose 1-phosphate <=> Diphosphate + dTDP-glucose (R02328, EC 2.7.7.24). Catalysed by glucose-1-phosphate thymidylyltransferase: SinmeB_3766.
Step 2: dTDP-glucose => dTDP-4-oxo-6-deoxy-D-glucose. dTDP-glucose <=> dTDP-4-oxo-6-deoxy-D-glucose + H2O (R06513, EC 4.2.1.46). Catalysed by dTDP-glucose 4,6-dehydratase: SinmeB_3764.
Step 3: dTDP-4-oxo-6-deoxy-D-glucose <=> dTDP-4-dehydro-beta-L-rhamnose (R06514, EC 5.1.3.13). Catalysed by dTDP-4-dehydrorhamnose 3,5-epimerase: SinmeB_3765, SinmeB_4968.
Step 4: dTDP-4-dehydro-beta-L-rhamnose => dTDP-L-rhamnose. dTDP-L-rhamnose + NADP+ <=> dTDP-4-dehydro-beta-L-rhamnose + NADPH + H+ (R02777, EC 1.1.1.133). Catalysed by dTDP-4-dehydrorhamnose reductase: SinmeB_3763.

Reaction sequence 2:
Step 1: alpha-D-Glucose => alpha-D-Glucose 6-phosphate. ATP + alpha-D-Glucose <=> ADP + alpha-D-Glucose 6-phosphate (R01786, EC 2.7.1.2). Catalysed by glucokinase: SinmeB_3266.
Step 2: alpha-D-Glucose 6-phosphate => D-Glucose 1-phosphate. D-Glucose 1-phosphate <=> alpha-D-Glucose 6-phosphate (R00959, EC 5.4.2.2). Catalysed by phosphoglucomutase: SinmeB_2676; phosphomannomutase / phosphoglucomutase: SinmeB_3994.
Step 3: D-Glucose 1-phosphate => UDP-glucose. UTP + D-Glucose 1-phosphate <=> Diphosphate + UDP-glucose (R00289, EC 2.7.7.9). Catalysed by UTP--glucose-1-phosphate uridylyltransferase: SinmeB_2638, SinmeB_3586.

Reaction sequence 3 (genes listed for only part of it):
Step 1: D-Fructose 6-phosphate => D-Glucosamine 6-phosphate. L-Glutamine + D-Fructose 6-phosphate <=> L-Glutamate + D-Glucosamine 6-phosphate (R00768, EC 2.6.1.16). Catalysed by glutamine---fructose-6-phosphate transaminase (isomerizing): SinmeB_1402.
Step 2: D-Glucosamine 6-phosphate => alpha-D-Glucosamine 1-phosphate. Reaction R02060.
Step 3: alpha-D-Glucosamine 1-phosphate => N-Acetyl-alpha-D-glucosamine 1-phosphate. Acetyl-CoA + alpha-D-Glucosamine 1-phosphate <=> CoA + N-Acetyl-alpha-D-glucosamine 1-phosphate (R05332, EC 2.3.1.157). Catalysed by bifunctional UDP-N-acetylglucosamine pyrophosphorylase / glucosamine-1-phosphate N-acetyltransferase: SinmeB_1403.
Step 4: N-Acetyl-alpha-D-glucosamine 1-phosphate => UDP-N-acetyl-alpha-D-glucosamine. UTP + N-Acetyl-alpha-D-glucosamine 1-phosphate <=> Diphosphate + UDP-N-acetyl-alpha-D-glucosamine (R00416, EC 2.7.7.23). Catalysed by bifunctional UDP-N-acetylglucosamine pyrophosphorylase / glucosamine-1-phosphate N-acetyltransferase: SinmeB_1403.

Reaction sequence 4 (genes listed for only part of it):
Step 1: UDP-glucose => UDP-glucuronate. UDP-glucose + H2O + 2 NAD+ <=> UDP-glucuronate + 2 NADH + 2 H+ (R00286, EC 1.1.1.22). Catalysed by UDPglucose 6-dehydrogenase: SinmeB_0704.
Step 2: UDP-glucuronate => UDP-D-xylose. Reaction R01384.
Step 3: UDP-D-xylose <=> UDP-L-arabinose. UDP-L-arabinose <=> UDP-D-xylose (R01473, EC 5.1.3.5). Catalysed by UDP-arabinose 4-epimerase: SinmeB_4221.

Reaction sequence 5:
Step 1: UDP-glucose <=> UDP-alpha-D-galactose (R00291, EC 5.1.3.2). Catalysed by UDP-glucose 4-epimerase: SinmeB_0175, SinmeB_3455, SinmeB_3604.
Step 2: UDP-alpha-D-galactose <=> UDP-alpha-D-galactofuranose (R00505, EC 5.4.99.9). Catalysed by UDP-galactopyranose mutase: SinmeB_5616.

Reaction sequence 6 (genes listed for only part of it):
Step 1: D-Glucose 1-phosphate => CDP-glucose. CTP + D-Glucose 1-phosphate <=> Diphosphate + CDP-glucose (R00956, EC 2.7.7.33). Catalysed by glucose-1-phosphate cytidylyltransferase: SinmeB_4014, SinmeB_4981.
Step 2: CDP-glucose => CDP-4-dehydro-6-deoxy-D-glucose. CDP-glucose <=> CDP-4-dehydro-6-deoxy-D-glucose + H2O (R02426, EC 4.2.1.45). Catalysed by CDP-glucose 4,6-dehydratase: SinmeB_4980.
Step 3: CDP-4-dehydro-6-deoxy-D-glucose => CDP-4-dehydro-3,6-dideoxy-D-glucose. Reaction R03391 or R03392.
Step 4: CDP-4-dehydro-3,6-dideoxy-D-glucose => CDP-3,6-dideoxy-D-glucose. Reaction R04265.
Step 5: CDP-3,6-dideoxy-D-glucose <=> CDP-3,6-dideoxy-D-mannose (R04266, EC 5.1.3.10). Catalysed by CDP-paratose 2-epimerase: SinmeB_4426.

Reaction sequence 7 (genes listed for only part of it):
Step 1: D-Fructose 6-phosphate <=> D-Mannose 6-phosphate. D-Mannose 6-phosphate <=> D-Fructose 6-phosphate (R00772, EC 5.3.1.8). Catalysed by mannose-6-phosphate isomerase: SinmeB_2809.
Step 2: D-Mannose 6-phosphate <=> D-Mannose 1-phosphate (R01818, EC 5.4.2.8). Catalysed by phosphomannomutase / phosphoglucomutase: SinmeB_3994.
Step 3: D-Mannose 1-phosphate => GDP-mannose. Reaction R00885.

Further reactions:
UDP-N-acetyl-alpha-D-glucosamine => UDP-N-acetyl-2-amino-2-deoxy-D-glucuronate. UDP-N-acetyl-alpha-D-glucosamine + 2 NAD+ + H2O <=> UDP-N-acetyl-2-amino-2-deoxy-D-glucuronate + 2 NADH + 2 H+ (R00421, EC 1.1.1.136). Catalysed by UDP-N-acetyl-D-glucosamine dehydrogenase: SinmeB_3902, SinmeB_4021.
UDP-N-acetyl-2-amino-2-deoxy-D-glucuronate => UDP-2-acetamido-2-deoxy-alpha-D-ribo-hex-3-uluronate. UDP-N-acetyl-2-amino-2-deoxy-D-glucuronate + NAD+ <=> UDP-2-acetamido-2-deoxy-alpha-D-ribo-hex-3-uluronate + NADH + H+ (R10140, EC 1.1.1.335). Catalysed by UDP-N-acetyl-2-amino-2-deoxyglucuronate dehydrogenase: SinmeB_3736.
D-Arabinose 5-phosphate => 3-Deoxy-D-manno-octulosonate 8-phosphate. 3-Deoxy-D-manno-octulosonate 8-phosphate + Orthophosphate <=> Phosphoenolpyruvate + D-Arabinose 5-phosphate + H2O (R03254, EC 2.5.1.55). Catalysed by 2-dehydro-3-deoxyphosphooctonate aldolase (KDO 8-P synthase): SinmeB_1072.
N-Acetylmuramic acid alpha-1-phosphate => UDP-N-acetylmuramate. N-Acetylmuramic acid alpha-1-phosphate + UTP <=> UDP-N-acetylmuramate + Diphosphate (R11025, EC 2.7.7.99). Catalysed by N-acetyl-alpha-D-muramate 1-phosphate uridylyltransferase: SinmeB_3142, SinmeB_5850.
UDP-glucuronate <=> UDP-D-galacturonate (R01385, EC 5.1.3.6). Catalysed by UDP-glucuronate 4-epimerase: SinmeB_0705.
dTDP-6-deoxy-beta-L-talose <=> dTDP-L-rhamnose (R10279, EC 5.1.3.25). Catalysed by dTDP-L-rhamnose 4-epimerase: SinmeB_4425.
alpha-D-Glucose 6-phosphate <=> D-Fructose 6-phosphate (R13199, EC 5.3.1.9). Catalysed by glucose-6-phosphate isomerase: SinmeB_0118.
UDP-glucose => UDP-6-sulfoquinovose. UDP-glucose + Sulfite <=> UDP-6-sulfoquinovose + H2O (R05775, EC 3.13.1.1). Catalysed by UDP-sulfoquinovose synthase: SinmeB_2576.
UDP-L-arabinose <=> UDP-L-arabinofuranose (R09009, EC 5.4.99.9). Catalysed by UDP-galactopyranose mutase: SinmeB_5616.
D-Fructose => D-Fructose 6-phosphate. ATP + D-Fructose <=> ADP + D-Fructose 6-phosphate (R00760, EC 2.7.1.4). Catalysed by fructokinase: SinmeB_0117.

The pathway described above: Biosynthesis of nucleotide sugars - Sinorhizobium meliloti BL225C
KEGG pathway smq01250
Class: Pathway map

Modules complete in this genome:
UDP-Glc biosynthesis, Glc => UDP-Glc (M00549)
dTDP-L-Rha biosynthesis, Glc-1P => dTDP-L-Rha (M00793)
UDP-GlcNAc biosynthesis, prokaryotes, Fru-6P => UDP-GlcNAc (M00909)
UDP-MurNAc biosynthesis, Fru-6P => UDP-MurNAc (M00995)
UDP-Xyl/L-Ara biosynthesis, UDP-Glc => UDP-Xyl => UDP-L-Ala (M00997)
UDP-GlcA/GalA biosynthesis, UDP-Glc => UDP-GlcA => UDP-GalA (M00999)
UDP-Galf biosynthesis, UDP-Glc => UDP-Galf (M01004)
